Membrane Lipid Metabolism in an organism or community that the file does not name
Subsystem of Y_pseudotuberculosis (behzadk/ParaGEM), a genome-scale metabolic model of an organism or community that the file does not name. It holds 51 reactions and 22 genes.
The model file names no subsystems; reactions are grouped by the subsystem or pathway that their identifiers have in BiGG, VMH, KEGG or MetaCyc, so a group may be only a fragment of its pathway.

reaction | equation | compartment | EC | gene rule | PMID
ACOAD1f: Acyl-CoA dehydrogenase (butanoyl-CoA) | Butanoyl-CoA + FAD <=> Crotonoyl-CoA + FADH2 | cytosol | 1.3.99.3 | AJJ57776_1 or AJJ60943_1 | -
ECOAH1: 3-hydroxyacyl-CoA dehydratase (3-hydroxybutanoyl-CoA) | (S)-3-Hydroxybutanoyl-CoA <=> Crotonoyl-CoA + H2O | cytosol | 4.2.1.55 | AJJ57436_1 or AJJ58335_1 or AJJ59238_1 | -
ACOAD2f: Acyl-CoA dehydrogenase (hexanoyl-CoA) | FAD + Hexanoyl-CoA (n-C6:0CoA) <=> FADH2 + Trans-Hex-2-enoyl-CoA | cytosol | 1.3.99.3 | AJJ57776_1 or AJJ60943_1 | -
ECOAH2: 3-hydroxyacyl-CoA dehydratase (3-hydroxyhexanoyl-CoA) | (S)-3-Hydroxyhexanoyl-CoA <=> H2O + Trans-Hex-2-enoyl-CoA | cytosol | 4.2.1.74 | AJJ57436_1 or AJJ58335_1 or AJJ59238_1 | -
ACOAD3f: Acyl-CoA dehydrogenase (octanoyl-CoA) | FAD + Octanoyl-CoA (n-C8:0CoA) <=> FADH2 + Trans-Oct-2-enoyl-CoA | cytosol | 1.3.99.3 | AJJ57776_1 | -
ECOAH3: 3-hydroxyacyl-CoA dehydratase (3-hydroxyoctanoyl-CoA) | (S)-3-Hydroxyoctanoyl-CoA <=> H2O + Trans-Oct-2-enoyl-CoA | cytosol | 4.2.1.74 | AJJ57436_1 or AJJ58335_1 or AJJ59238_1 | -
ACOAD5f: Acyl-CoA dehydrogenase (dodecanoyl-CoA) | Dodecanoyl-CoA (n-C12:0CoA) + FAD => Trans-Dodec-2-enoyl-CoA + FADH2 | cytosol | 1.3.99.3 | AJJ57776_1 | -
ECOAH5: 3-hydroxyacyl-CoA dehydratase (3-hydroxydodecanoyl-CoA) | (S)-3-Hydroxydodecanoyl-CoA <=> Trans-Dodec-2-enoyl-CoA + H2O | cytosol | 4.2.1.74 | AJJ57436_1 or AJJ58335_1 or AJJ59238_1 | -
ACOAD6f: Acyl-CoA dehydrogenase (tetradecanoyl-CoA) | FAD + Tetradecanoyl-CoA (n-C14:0CoA) <=> FADH2 + Trans-Tetradec-2-enoyl-CoA | cytosol | 1.3.99.3 | AJJ57776_1 | -
CTECOAI6: 3-cis-2-trans-enoyl-CoA isomerase | Tetradecenoyl-CoA (n-C14:1CoA) <=> Trans-Tetradec-2-enoyl-CoA | cytosol | 5.3.3.8 | AJJ57436_1 or AJJ59238_1 or AJJ59701_1 | -
ECOAH6: 3-hydroxyacyl-CoA dehydratase (3-hydroxytetradecanoyl-CoA) | (S)-3-Hydroxytetradecanoyl-CoA <=> H2O + Trans-Tetradec-2-enoyl-CoA | cytosol | 4.2.1.74 | AJJ57436_1 or AJJ58335_1 or AJJ59238_1 | -
ACOAD8f: Acyl-CoA dehydrogenase (octadecanoyl-CoA) | FAD + Stearoyl-CoA (n-C18:0CoA) <=> FADH2 + Trans-Octadec-2-enoyl-CoA | cytosol | - | AJJ57776_1 | -
CTECOAI8: 3-cis-2-trans-enoyl-CoA isomerase | Octadecenoyl-CoA (n-C18:1CoA) <=> Trans-Octadec-2-enoyl-CoA | cytosol | 5.3.3.8 | AJJ57436_1 or AJJ59238_1 or AJJ59701_1 | -
ECOAH8: 3-hydroxyacyl-CoA dehydratase (3-hydroxyoctadecanoyl-CoA) | (S)-3-Hydroxyoctadecanoyl-CoA <=> H2O + Trans-Octadec-2-enoyl-CoA | cytosol | 4.2.1.134 | AJJ57436_1 or AJJ58335_1 or AJJ59238_1 | -
CTECOAI7: 3-cis-2-trans-enoyl-CoA isomerase | Hexadecenoyl-CoA (n-C16:1CoA) <=> Trans-Hexadec-2-enoyl-CoA | cytosol | 5.3.3.8 | AJJ57436_1 or AJJ59238_1 or AJJ59701_1 | -
ACOAD7f: Acyl-CoA dehydrogenase (hexadecanoyl-CoA) | FAD + Palmitoyl-CoA (n-C16:0CoA) <=> FADH2 + Trans-Hexadec-2-enoyl-CoA | cytosol | 1.3.99.3 | AJJ57776_1 | -
ECOAH7: 3-hydroxyacyl-CoA dehydratase (3-hydroxyhexadecanoyl-CoA) | (S)-3-Hydroxyhexadecanoyl-CoA <=> H2O + Trans-Hexadec-2-enoyl-CoA | cytosol | 4.2.1.74 | AJJ57436_1 or AJJ58335_1 or AJJ59238_1 | -
ACACT1r: Acetyl-CoA C-acetyltransferase | 2 Acetyl-CoA <=> Acetoacetyl-CoA + CoA | cytosol | 2.3.1.9 | AJJ58305_1 | -
HACD1: 3-hydroxyacyl-CoA dehydrogenase (acetoacetyl-CoA) | Acetoacetyl-CoA + H+ + NADH <=> (S)-3-Hydroxybutanoyl-CoA + NAD+ | cytosol | 1.1.1.35 | AJJ58335_1 | -
HACD1i: 3-hydroxyacyl-CoA dehydrogenase (acetoacetyl-CoA) | (S)-3-Hydroxybutanoyl-CoA + NAD+ => Acetoacetyl-CoA + H+ + NADH | cytosol | 1.1.1.35 | AJJ57436_1 or AJJ58335_1 or AJJ59701_1 | -
KAT1: 3-ketoacyl-CoA thiolase | Acetoacetyl-CoA + CoA => 2 Acetyl-CoA | cytosol | 2.3.1.9 | AJJ58305_1 or AJJ58488_1 | -
ACACT2r: Acetyl-CoA C-acyltransferase (butanoyl-CoA) (r) | Acetyl-CoA + Butanoyl-CoA <=> 3-Oxohexanoyl-CoA + CoA | cytosol | 2.3.1.9 | AJJ58305_1 | -
HACD2: 3-hydroxyacyl-CoA dehydrogenase (3-oxohexanoyl-CoA) | 3-Oxohexanoyl-CoA + H+ + NADH <=> (S)-3-Hydroxyhexanoyl-CoA + NAD+ | cytosol | 1.1.1.35 | AJJ58335_1 | -
HACD2i: 3-hydroxyacyl-CoA dehydrogenase (3-oxohexanoyl-CoA) | (S)-3-Hydroxyhexanoyl-CoA + NAD+ => 3-Oxohexanoyl-CoA + H+ + NADH | cytosol | 1.1.1.35 | AJJ57436_1 or AJJ58335_1 or AJJ59701_1 | -
ACACT3r: Acetyl-CoA C-acyltransferase (hexanoyl-CoA) (r) | Acetyl-CoA + Hexanoyl-CoA (n-C6:0CoA) <=> 3-Oxooctanoyl-CoA + CoA | cytosol | 2.3.1.9 | AJJ58305_1 | -
HACD3: 3-hydroxyacyl-CoA dehydrogenase (3-oxooctanoyl-CoA) | 3-Oxooctanoyl-CoA + H+ + NADH <=> (S)-3-Hydroxyoctanoyl-CoA + NAD+ | cytosol | 1.1.1.35 | AJJ58335_1 | -
HACD3i: 3-hydroxyacyl-CoA dehydrogenase (3-oxooctanoyl-CoA) | (S)-3-Hydroxyoctanoyl-CoA + NAD+ => 3-Oxooctanoyl-CoA + H+ + NADH | cytosol | 1.1.1.35 | AJJ57436_1 or AJJ58335_1 or AJJ59701_1 | -
ACACT4r: Acetyl-CoA C-acyltransferase (octanoyl-CoA) (r) | Acetyl-CoA + Octanoyl-CoA (n-C8:0CoA) <=> 3-Oxodecanoyl-CoA + CoA | cytosol | 2.3.1.9 | AJJ58305_1 | -
HACD4: 3-hydroxyacyl-CoA dehydrogenase (3-oxodecanoyl-CoA) | 3-Oxodecanoyl-CoA + H+ + NADH <=> (S)-3-Hydroxydecanoyl-CoA + NAD+ | cytosol | 1.1.1.35 | AJJ58335_1 | -
ECOAH4: 3-hydroxyacyl-CoA dehydratase (3-hydroxydecanoyl-CoA) | (S)-3-Hydroxydecanoyl-CoA <=> Trans-Dec-2-enoyl-CoA + H2O | cytosol | 4.2.1.74 | AJJ57436_1 or AJJ58335_1 or AJJ59238_1 | -
ACOAD4f: Acyl-CoA dehydrogenase (decanoyl-CoA) | Decanoyl-CoA (n-C10:0CoA) + FAD <=> Trans-Dec-2-enoyl-CoA + FADH2 | cytosol | 1.3.99.3 | AJJ57776_1 | -
HACD4i: 3-hydroxyacyl-CoA dehydrogenase (3-oxodecanoyl-CoA) | (S)-3-Hydroxydecanoyl-CoA + NAD+ => 3-Oxodecanoyl-CoA + H+ + NADH | cytosol | 1.1.1.35 | AJJ57436_1 or AJJ58335_1 or AJJ59701_1 | -
ACACT6r: Acetyl-CoA C-acyltransferase (dodecanoyl-CoA) (r) | Acetyl-CoA + Dodecanoyl-CoA (n-C12:0CoA) <=> 3-Oxotetradecanoyl-CoA + CoA | cytosol | 2.3.1.9 | AJJ58305_1 | -
HACD6: 3-hydroxyacyl-CoA dehydrogenase (3-oxotetradecanoyl-CoA) | 3-Oxotetradecanoyl-CoA + H+ + NADH <=> (S)-3-Hydroxytetradecanoyl-CoA + NAD+ | cytosol | 1.1.1.35 | AJJ58335_1 | -
HACD6i: 3-hydroxyacyl-CoA dehydrogenase (3-oxotetradecanoyl-CoA) | (S)-3-Hydroxytetradecanoyl-CoA + NAD+ => 3-Oxotetradecanoyl-CoA + H+ + NADH | cytosol | 1.1.1.35 | AJJ57436_1 or AJJ58335_1 or AJJ59701_1 | -
ACACT7r: Acetyl-CoA C-acyltransferase (tetradecanoyl-CoA) (r) | Acetyl-CoA + Tetradecanoyl-CoA (n-C14:0CoA) <=> 3-Oxohexadecanoyl-CoA + CoA | cytosol | 2.3.1.9 | AJJ58305_1 | -
HACD7: 3-hydroxyacyl-CoA dehydrogenase (3-oxohexadecanoyl-CoA) | 3-Oxohexadecanoyl-CoA + H+ + NADH <=> (S)-3-Hydroxyhexadecanoyl-CoA + NAD+ | cytosol | 1.1.1.35 | AJJ58335_1 | -
HACD7i: 3-hydroxyacyl-CoA dehydrogenase (3-oxohexadecanoyl-CoA) | (S)-3-Hydroxyhexadecanoyl-CoA + NAD+ => 3-Oxohexadecanoyl-CoA + H+ + NADH | cytosol | 1.1.1.35 | AJJ57436_1 or AJJ58335_1 or AJJ59701_1 | -
ACACT8r: Acetyl-CoA acyltransferase (hexadecanoyl-CoA), (r) | 3-Oxooctadecanoyl-CoA + CoA <=> Acetyl-CoA + Palmitoyl-CoA (n-C16:0CoA) | cytosol | - | AJJ58305_1 or AJJ58488_1 | -
ACCOAC: Acetyl-CoA carboxylase | Acetyl-CoA + ATP + Bicarbonate => ADP + H+ + Malonyl-CoA + Phosphate | cytosol | 6.4.1.2 | AJJ58149_1 and AJJ58439_1 and AJJ58491_1 and AJJ60597_1 | -
MCOATA: Malonyl-CoA-ACP transacylase | Acyl carrier protein + Malonyl-CoA <=> CoA + Malonyl-[acyl-carrier protein] | cytosol | 2.3.1.86 | AJJ61143_1 or (AJJ60309_1 and AJJ60899_1) | -
KAS14: Beta-ketoacyl-ACP synthase | Acetyl-ACP + H+ + Malonyl-[acyl-carrier protein] => Acyl carrier protein + Acetoacetyl-ACP + CO2 | cytosol | 2.3.1.86 | AJJ57712_1 or AJJ57753_1 or AJJ58588_1 or AJJ59542_1 or AJJ59628_1 | -
ACOATA: Acetyl-CoA ACP transacylase | Acyl carrier protein + Acetyl-CoA <=> Acetyl-ACP + CoA | cytosol | 2.3.1.86 | AJJ58588_1 or AJJ59542_1 or AJJ59628_1 or (AJJ59789_1 and AJJ60309_1) | -
KAS15: Beta-ketoacyl-ACP synthase (2) | Acetyl-CoA + H+ + Malonyl-[acyl-carrier protein] => Acetoacetyl-ACP + CO2 + CoA | cytosol | 2.3.1.180 | AJJ59542_1 or AJJ59628_1 or AJJ59789_1 | -
KAS16: 3-hydroxy-myristoyl-ACP synthesis | Dodecanoyl-ACP (n-C12:0ACP) + 2 H+ + Malonyl-[acyl-carrier protein] + NADPH => (R)-3-Hydroxytetradecanoyl-[acyl-carrier protein] + Acyl carrier protein + CO2 + NADP+ | cytosol | - | AJJ57712_1 and AJJ59477_1 | -
MACPD: Malonyl-ACP decarboxylase | H+ + Malonyl-[acyl-carrier protein] => Acetyl-ACP + CO2 | cytosol | 4.1.1.87 | AJJ57753_1 or AJJ59542_1 or AJJ59628_1 | -
ACACT5r: Acetyl-CoA C-acyltransferase (decanoyl-CoA) (r) | 3-Oxododecanoyl-CoA + CoA => Acetyl-CoA + Decanoyl-CoA (n-C10:0CoA) | cytosol | 2.3.1.9 | AJJ58305_1 | -
HACD5: 3-hydroxyacyl-CoA dehydrogenase (3-oxododecanoyl-CoA) | 3-Oxododecanoyl-CoA + H+ + NADH <=> (S)-3-Hydroxydodecanoyl-CoA + NAD+ | cytosol | 1.1.1.35 | AJJ58335_1 | -
HACD5i: 3-hydroxyacyl-CoA dehydrogenase (3-oxododecanoyl-CoA) | (S)-3-Hydroxydodecanoyl-CoA + NAD+ => 3-Oxododecanoyl-CoA + H+ + NADH | cytosol | 1.1.1.35 | AJJ57436_1 or AJJ58335_1 or AJJ59701_1 | -
HACD8: 3-hydroxyacyl-CoA dehydrogenase (3-oxooctadecanoyl-CoA), peroxisomal | 3-Oxooctadecanoyl-CoA + H+ + NADH <=> (S)-3-Hydroxyoctadecanoyl-CoA + NAD+ | cytosol | 1.1.1.35 | AJJ58335_1 | -
HACD8i: 3-hydroxyacyl-CoA dehydrogenase (3-oxooctadecanoyl-CoA) | (S)-3-Hydroxyoctadecanoyl-CoA + NAD+ => 3-Oxooctadecanoyl-CoA + H+ + NADH | cytosol | 1.1.1.35 | AJJ57436_1 or AJJ58335_1 or AJJ59701_1 | -